Pathway: Biosynthesis of unsaturated fatty acids - Aeromonas salmonicida O23A
KEGG pathway aeo01040
Organism: Aeromonas salmonicida O23A (Prokaryotes > Bacteria > other Gammaproteobacteria > Aeromonas)
The steps and any description are KEGG's general ones. This genome's genes are matched to them by orthology.
Class: Metabolism > Lipid metabolism

[Reactions]
  Palmitoyl-CoA => Hexadecanoic acid. Palmitoyl-CoA + H2O <=> CoA + Hexadecanoic acid (R01274, EC 3.1.2.2, 3.1.2.20, 3.1.2.-). Catalysed by acyl-CoA thioesterase I: O23A_p0002; acyl-CoA thioesterase II: O23A_p0646; acyl-CoA thioesterase: O23A_p2007.
  Stearoyl-CoA => Oleoyl-CoA. Stearoyl-CoA + 2 Ferrocytochrome b5 + Oxygen + 2 H+ <=> Oleoyl-CoA + 2 Ferricytochrome b5 + 2 H2O (R02222, EC 1.14.19.1). Catalysed by stearoyl-CoA desaturase (Delta-9 desaturase): O23A_p4027.
  Palmitoyl-CoA => Palmitoleoyl-CoA. Palmitoyl-CoA + 2 Ferrocytochrome b5 + Oxygen + 2 H+ <=> Palmitoleoyl-CoA + 2 Ferricytochrome b5 + 2 H2O (R12173, EC 1.14.19.1). Catalysed by stearoyl-CoA desaturase (Delta-9 desaturase): O23A_p4027.
